One subsystem of model (lasillje/MSC-Thermo), a genome-scale metabolic model of an organism or community that the file does not name: 79 reactions.
The model file names no subsystems; reactions are grouped by the subsystem or pathway that their identifiers have in BiGG, VMH, KEGG or MetaCyc, so a group may be only a fragment of its pathway.

- AMP C10H12N5O7P + ATP C10H12N5O13P3 ⇌ 2 ADP C10H12N5O10P2 in the cytosol. Adenylate kinase (EC 2.7.4.3), no gene assigned.
- AMP C10H12N5O7P + GTP C10H12N5O14P3 ⇌ ADP C10H12N5O10P2 + GDP C10H12N5O11P2 in the cytosol. Adentylate kinase (GTP) (EC 2.7.4.10, 2.7.4.4), no gene assigned.
- AMP C10H12N5O7P + H2O ⇌ Adenine + Alpha-D-Ribose 5-phosphate in the cytosol. AMP nucleosidase (EC 3.2.2.4), no gene assigned.
- Adenine + H2O + 0.779436 H+ → Hypoxanthine + Ammonia in the cytosol. Adenine deaminase (EC 3.5.4.2), no gene assigned.
- Hypoxanthine + 5-Phospho-alpha-D-ribose 1-diphosphate ⇌ IMP C10H11N4O8P + Diphosphate + 0.776839 H+ in the cytosol. Hypoxanthine phosphoribosyltransferase (Hypoxanthine) (EC 2.4.2.8), no gene assigned.
- ATP C10H12N5O13P3 + Inosine ⇌ ADP C10H12N5O10P2 + IMP C10H11N4O8P + H+ in the cytosol. Insosine kinase (EC 2.7.1.73), no gene assigned.
- H2O + IMP C10H11N4O8P ⇌ Inosine + Phosphate in the cytosol. 5'-nucleotidase (IMP) (EC 3.1.3.5, 3.1.3.99), no gene assigned.
- Inosine + Phosphate ⇌ Hypoxanthine + Alpha-D-Ribose 1-phosphate + 0.112621 H+ in the cytosol. Purine-nucleoside phosphorylase (Inosine) (EC 2.4.2.1, 2.4.2.15), no gene assigned.
- Deoxyinosine + Phosphate ⇌ 2-Deoxy-D-ribose 1-phosphate + Hypoxanthine + 0.112621 H+ in the cytosol. Purine-nucleoside phosphorylase (Deoxyinosine) (EC 2.4.2.1, 2.4.2.4), no gene assigned.
- Deoxyuridine + Phosphate + 0.803915 H+ ⇌ 2-Deoxy-D-ribose 1-phosphate + Uracil in the cytosol. Deoxyuridine phosphorylase (EC 2.4.2.1, 2.4.2.2, 2.4.2.3), no gene assigned.
- dad-2 + Phosphate ⇌ 2-Deoxy-D-ribose 1-phosphate + Adenine in the cytosol. Purine-nucleoside phosphorylase (Deoxyadenosine) (EC 2.4.2.1), no gene assigned.
- Deoxyguanosine + Phosphate ⇌ 2-Deoxy-D-ribose 1-phosphate + Guanine in the cytosol. Purine-nucleoside phosphorylase (Deoxyguanosine) (EC 2.4.2.1, 2.4.2.4), no gene assigned.
- Guanine + H2O + 0.668534 H+ ⇌ Ammonia + Xanthine in the cytosol. Guanine deaminase (EC 3.5.4.3), no gene assigned.
- Phosphate + Xanthosine ⇌ Alpha-D-Ribose 1-phosphate + Xanthine + 0.223524 H+ in the cytosol. Purine-nucleoside phosphorylase (Xanthosine) (EC 2.4.2.-, 2.4.2.1), no gene assigned.
- Adenosine + Phosphate ⇌ Adenine + Alpha-D-Ribose 1-phosphate in the cytosol. Purine-nucleoside phosphorylase (Adenosine) (EC 2.4.2.1), no gene assigned.
- Adenine + 5-Phospho-alpha-D-ribose 1-diphosphate ⇌ AMP C10H12N5O7P + Diphosphate + 0.88946 H+ in the cytosol. Adenine phosphoribosyltransferase (EC 2.4.2.7, 2.4.2.8), no gene assigned.
- Guanosine + Phosphate ⇌ Guanine + Alpha-D-Ribose 1-phosphate in the cytosol. Purine-nucleoside phosphorylase (Guanosine) (EC 2.4.2.1, 2.4.2.15), no gene assigned.
- Guanine + 5-Phospho-alpha-D-ribose 1-diphosphate ⇌ GMP C10H12N5O8P + Diphosphate + 0.88946 H+ in the cytosol. Guanine phosphoribosyltransferase (EC 2.4.2.22, 2.4.2.7, 2.4.2.8), no gene assigned.
- ATP C10H12N5O13P3 + GMP C10H12N5O8P → ADP C10H12N5O10P2 + GDP C10H12N5O11P2 in the cytosol. Guanylate kinase (GMP:ATP) (EC 2.7.4.8), no gene assigned.
- ATP C10H12N5O13P3 + Guanosine ⇌ ADP C10H12N5O10P2 + GMP C10H12N5O8P + H+ in the cytosol. Guanosine kinase (EC 2.7.1.73), no gene assigned.
- GMP C10H12N5O8P + H2O ⇌ Guanosine + Phosphate in the cytosol. 5'-nucleotidase (GMP) (EC 3.1.3.5), no gene assigned.
- GTP C10H12N5O14P3 + H2O ⇌ Guanosine + Inorganic triphosphate + 2 H+ in the cytosol. Nucleoside triphosphate tripolyhydrolase, no gene assigned.
- DGTP C10H12N5O13P3 + H2O ⇌ Deoxyguanosine + Inorganic triphosphate + 2 H+ in the cytosol. Nucleoside triphosphate tripolyhydrolase (EC 3.1.5.1), no gene assigned.
- DGMP C10H12N5O7P + H2O ⇌ Deoxyguanosine + Phosphate in the cytosol. 5'-nucleotidase (dGMP) (EC 3.1.3.5, 3.1.3.89), no gene assigned.
- GTP C10H12N5O14P3 + H2O ⇌ GMP C10H12N5O8P + Diphosphate + 1.88946 H+ in the cytosol. Nucleoside triphosphate pyrophosphorylase (gtp) (EC 3.6.1.-, 3.6.1.8, 3.6.1.9), no gene assigned.
- Phosphate + Uridine + 0.833434 H+ ⇌ Alpha-D-Ribose 1-phosphate + Uracil in the cytosol. Pyrimidine-nucleoside phosphorylase (uracil) (EC 2.4.2.2, 2.4.2.3), no gene assigned.
- Cytosine + H2O + 0.892057 H+ ⇌ Ammonia + Uracil in the cytosol. Cytosine deaminase (EC 3.5.4.1), no gene assigned.
- 5-Phospho-alpha-D-ribose 1-diphosphate + Uracil ⇌ Diphosphate + UMP C9H11N2O9P + 1.88946 H+ in the cytosol. Uracil phosphoribosyltransferase (EC 2.4.2.9), no gene assigned.
- H2O + UMP C9H11N2O9P + 0.166566 H+ ⇌ Phosphate + Uridine in the cytosol. 5'-nucleotidase (UMP) (EC 3.1.3.5), no gene assigned.
- GTP C10H12N5O14P3 + Uridine ⇌ GDP C10H12N5O11P2 + UMP C9H11N2O9P + 1.16657 H+ in the cytosol. Uridine kinase (GTP:Uridine) (EC 2.7.1.48), no gene assigned.
- H2O + UTP C9H11N2O15P3 ⇌ Diphosphate + UMP C9H11N2O9P + 1.88946 H+ in the cytosol. Nucleoside triphosphate pyrophosphorylase (utp) (EC 3.6.1.8, 3.6.1.9), no gene assigned.
- ATP C10H12N5O13P3 + UMP C9H11N2O9P ⇌ ADP C10H12N5O10P2 + UDP C9H11N2O12P2 in the cytosol. UMP kinase (EC 2.7.4.14, 2.7.4.22, 2.7.4.4), no gene assigned.
- ATP C10H12N5O13P3 + UDP C9H11N2O12P2 ⇌ ADP C10H12N5O10P2 + UTP C9H11N2O15P3 in the cytosol. Nucleoside-diphosphate kinase (ATP:UDP) (EC 2.7.4.6), no gene assigned.
- Reduced thioredoxin + UTP C9H11N2O15P3 ⇌ DUTP C9H11N2O14P3 + H2O + Oxidized thioredoxin + 0.437186 H+ in the cytosol. Ribonucleoside triphosphate reductase  UTP (EC 1.17.4.2), no gene assigned.
- DUTP C9H11N2O14P3 + H2O ⇌ DUMP C9H11N2O8P + Diphosphate + 1.88946 H+ in the cytosol. DUTP diphosphatase (EC 3.6.1.-, 3.6.1.23, 3.6.1.9), no gene assigned.
- ATP C10H12N5O13P3 + Deoxyuridine ⇌ ADP C10H12N5O10P2 + DUMP C9H11N2O8P + 1.19609 H+ in the cytosol. Deoxyuridine kinase (ATP:Deoxyuridine) (EC 2.7.1.145, 2.7.1.21), no gene assigned.
- DUMP C9H11N2O8P + H2O + 0.196085 H+ ⇌ Deoxyuridine + Phosphate in the cytosol. 5'-nucleotidase (dUMP) (EC 3.1.3.5, 3.1.3.89), no gene assigned.
- Deoxycytidine + H2O + 0.088142 H+ ⇌ Deoxyuridine + Ammonia in the cytosol. Deoxycytidine deaminase (EC 3.5.4.5), no gene assigned.
- DUMP C9H11N2O8P + 5,10-Methylenetetrahydrofolate → 7,8-Dihydrofolate + DTMP C10H13N2O8P in the cytosol. Thymidylate synthase (EC 2.1.1.45), no gene assigned.
- ATP C10H12N5O13P3 + DTMP C10H13N2O8P ⇌ ADP C10H12N5O10P2 + DTDP C10H13N2O11P2 in the cytosol. DTMP kinase (EC 2.7.4.12, 2.7.4.13, 2.7.4.9), no gene assigned.
- ATP C10H12N5O13P3 + DTDP C10H13N2O11P2 ⇌ ADP C10H12N5O10P2 + DTTP C10H13N2O14P3 in the cytosol. Nucleoside-diphosphate kinase (ATP:dTDP) (EC 2.7.4.6), no gene assigned.
- DTTP C10H13N2O14P3 + H2O ⇌ DTMP C10H13N2O8P + Diphosphate + 1.88946 H+ in the cytosol. Nucleoside triphosphate pyrophosphorylase (dttp) (EC 3.6.1.19, 3.6.1.9), no gene assigned.
- DTMP C10H13N2O8P + H2O + 0.179223 H+ → Phosphate + Thymidine C10H14N2O5 in the cytosol. 5'-nucleotidase (dTMP) (EC 3.1.3.35, 3.1.3.5, 3.1.3.89), no gene assigned.
- ATP C10H12N5O13P3 + Thymidine C10H14N2O5 → ADP C10H12N5O10P2 + DTMP C10H13N2O8P + 1.17922 H+ in the cytosol. Thymidine kinase (ATP:thymidine) (EC 2.7.1.145, 2.7.1.21), no gene assigned.
- ATP C10H12N5O13P3 + DUMP C9H11N2O8P ⇌ ADP C10H12N5O10P2 + DUDP C9H11N2O11P2 in the cytosol. Uridylate kinase (dUMP) (EC 2.7.4.13, 2.7.4.4, 2.7.4.9), no gene assigned.
- ATP C10H12N5O13P3 + DUDP C9H11N2O11P2 ⇌ ADP C10H12N5O10P2 + DUTP C9H11N2O14P3 in the cytosol. Nucleoside-diphosphate kinase (ATP:dUDP) (EC 2.7.4.6), no gene assigned.
- Reduced thioredoxin + UDP C9H11N2O12P2 ⇌ DUDP C9H11N2O11P2 + H2O + Oxidized thioredoxin + 0.437186 H+ in the cytosol. Ribonucleoside-diphosphate reductase (UDP) (EC 1.17.4.1), no gene assigned.
- ADP C10H12N5O10P2 + Reduced thioredoxin ⇌ DADP C10H12N5O9P2 + H2O + Oxidized thioredoxin + 0.437186 H+ in the cytosol. Ribonucleoside-diphosphate reductase (ADP) (EC 1.17.4.1), no gene assigned.
- ATP C10H12N5O13P3 + DAMP C10H12N5O6P ⇌ ADP C10H12N5O10P2 + DADP C10H12N5O9P2 in the cytosol. Deoxyadenylate kinase (EC 2.7.4.11, 2.7.4.13, 2.7.4.3), no gene assigned.
- ATP C10H12N5O13P3 + DADP C10H12N5O9P2 ⇌ ADP C10H12N5O10P2 + DATP C10H12N5O12P3 in the cytosol. Nucleoside-diphosphate kinase (ATP:dADP) (EC 2.7.4.6), no gene assigned.
- DATP C10H12N5O12P3 + H2O ⇌ DAMP C10H12N5O6P + Diphosphate + 1.88946 H+ in the cytosol. Nucleoside triphosphate pyrophosphorylase (datp) (EC 3.6.1.19, 3.6.1.9), no gene assigned.
- DAMP C10H12N5O6P + H2O ⇌ dad-2 + Phosphate in the cytosol. 5'-nucleotidase (dAMP) (EC 3.1.3.5, 3.1.3.89), no gene assigned.
- dad-2 + H2O + 0.892057 H+ ⇌ Deoxyinosine + Ammonia in the cytosol. Deoxyadenosine deaminase (EC 3.5.4.4), no gene assigned.
- GDP C10H12N5O11P2 + Reduced thioredoxin ⇌ DGDP C10H12N5O10P2 + H2O + Oxidized thioredoxin + 0.437186 H+ in the cytosol. Ribonucleoside-diphosphate reductase (GDP) (EC 1.17.4.1), no gene assigned.
- ATP C10H12N5O13P3 + DGMP C10H12N5O7P ⇌ ADP C10H12N5O10P2 + DGDP C10H12N5O10P2 in the cytosol. Deoxyguanylate kinase (dGMP:ATP) (EC 2.7.4.12, 2.7.4.13, 2.7.4.8), no gene assigned.
- ATP C10H12N5O13P3 + DGDP C10H12N5O10P2 ⇌ ADP C10H12N5O10P2 + DGTP C10H12N5O13P3 in the cytosol. Nucleoside-diphosphate kinase (ATP:dGDP) (EC 2.7.4.6), no gene assigned.
- DGTP C10H12N5O13P3 + H2O ⇌ DGMP C10H12N5O7P + Diphosphate + 1.88946 H+ in the cytosol. Nucleoside triphosphate pyrophosphorylase (dgtp) (EC 3.6.1.-, 3.6.1.19, 3.6.1.9), no gene assigned.
- GTP C10H12N5O14P3 + Reduced thioredoxin ⇌ DGTP C10H12N5O13P3 + H2O + Oxidized thioredoxin + 0.437186 H+ in the cytosol. Ribonucleoside triphosphate reductase  GTP (EC 1.17.4.2), no gene assigned.
- CDP C9H12N3O11P2 + Reduced thioredoxin ⇌ DCDP C9H12N3O10P2 + H2O + Oxidized thioredoxin + 0.437186 H+ in the cytosol. Ribonucleoside-diphosphate reductase (CDP) (EC 1.17.4.1), no gene assigned.
- ATP C10H12N5O13P3 + DCMP C9H12N3O7P ⇌ ADP C10H12N5O10P2 + DCDP C9H12N3O10P2 in the cytosol. Cytidylate kinase (dCMP) (EC 2.7.4.13, 2.7.4.14, 2.7.4.25), no gene assigned.
- ATP C10H12N5O13P3 + DCDP C9H12N3O10P2 ⇌ ADP C10H12N5O10P2 + DCTP C9H12N3O13P3 in the cytosol. Nucleoside-diphosphate kinase (ATP:dCDP) (EC 2.7.4.6), no gene assigned.
- DCTP C9H12N3O13P3 + H2O → DUTP C9H11N2O14P3 + Ammonia + 0.107943 H+ in the cytosol. DCTP deaminase (EC 3.5.4.13), no gene assigned.
- DCTP C9H12N3O13P3 + H2O ⇌ DCMP C9H12N3O7P + Diphosphate + 1.88946 H+ in the cytosol. Nucleoside triphosphate pyrophosphorylase (dctp) (EC 3.6.1.12, 3.6.1.65, 3.6.1.9), no gene assigned.
- DCMP C9H12N3O7P + H2O ⇌ Deoxycytidine + Phosphate in the cytosol. 5'-nucleotidase (dCMP) (EC 3.1.3.5, 3.1.3.89), no gene assigned.
- CTP C9H12N3O14P3 + Reduced thioredoxin ⇌ DCTP C9H12N3O13P3 + H2O + Oxidized thioredoxin + 0.437186 H+ in the cytosol. Ribonucleoside triphosphate reductase  CTP (EC 1.17.4.2), no gene assigned.
- 5-Phospho-alpha-D-ribose 1-diphosphate + Xanthine ⇌ Diphosphate + Xanthosine 5'-phosphate + 0.665936 H+ in the cytosol. Xanthine phosphoribosyltransferase (EC 2.4.2.22, 2.4.2.8), no gene assigned.
- H2O + Xanthosine 5'-phosphate ⇌ Phosphate + Xanthosine in the cytosol. 5'-nucleotidase (XMP) (EC 3.1.3.5), no gene assigned.
- ATP C10H12N5O13P3 + GDP C10H12N5O11P2 ⇌ ADP C10H12N5O10P2 + GTP C10H12N5O14P3 in the cytosol. Nucleoside-diphosphate kinase (ATP:GDP) (EC 2.7.4.6), no gene assigned.
- AMP C10H12N5O7P + H2O ⇌ Adenosine + Phosphate in the cytosol. 5'-nucleotidase (AMP) (EC 3.1.3.5), no gene assigned.
- Adenosine + H2O + 0.892057 H+ → Inosine + Ammonia in the cytosol. Adenosine deaminase (EC 3.5.4.4), no gene assigned.
- Adenosine + ATP C10H12N5O13P3 ⇌ ADP C10H12N5O10P2 + AMP C10H12N5O7P + H+ in the cytosol. Adenosine kinase (EC 2.7.1.20, 2.7.1.74), no gene assigned.
- ATP C10H12N5O13P3 + H2O ⇌ AMP C10H12N5O7P + Diphosphate + 1.88946 H+ in the cytosol. Nucleoside triphosphate pyrophosphorylase (atp) (EC 3.6.1.8, 3.6.1.9), no gene assigned.
- ATP C10H12N5O13P3 + Reduced thioredoxin → DATP C10H12N5O12P3 + H2O + Oxidized thioredoxin + 0.437186 H+ in the cytosol. Ribonucleoside triphosphate reductase  ATP (EC 1.17.4.2), no gene assigned.
- CMP C9H12N3O8P + H2O → Cytosine + Alpha-D-Ribose 5-phosphate in the cytosol. CMP nucleosidase (EC 3.2.2.10), no gene assigned.
- Cytidine + GTP C10H12N5O14P3 ⇌ CMP C9H12N3O8P + GDP C10H12N5O11P2 + H+ in the cytosol. Cytidine kinase (GTP) (EC 2.7.1.213, 2.7.1.48), no gene assigned.
- ATP C10H12N5O13P3 + CMP C9H12N3O8P ⇌ ADP C10H12N5O10P2 + CDP C9H12N3O11P2 in the cytosol. Cytidylate kinase (CMP) (EC 2.7.4.14, 2.7.4.25), no gene assigned.
- ATP C10H12N5O13P3 + CDP C9H12N3O11P2 ⇌ ADP C10H12N5O10P2 + CTP C9H12N3O14P3 in the cytosol. Nucleoside-diphosphate kinase (ATP:CDP) (EC 2.7.4.6), no gene assigned.
- CTP C9H12N3O14P3 + H2O ⇌ CMP C9H12N3O8P + Diphosphate + 1.88946 H+ in the cytosol. Nucleoside triphosphate pyrophosphorylase (ctp) (EC 3.6.1.65, 3.6.1.8, 3.6.1.9), no gene assigned.
- CMP C9H12N3O8P + H2O → Cytidine + Phosphate in the cytosol. 5'-nucleotidase (CMP) (EC 3.1.3.5, 3.1.3.91), no gene assigned.

Subsystem: Nucleotide Salvage Pathway